Alanine, aspartate and glutamate metabolism in Campylobacter jejuni subsp. jejuni NCTC 11168 = ATCC 700819
Subsystem of 192222.6 (emmamglass/PATHGENN), a genome-scale metabolic model of Campylobacter jejuni subsp. jejuni NCTC 11168 = ATCC 700819. It holds 13 reactions and 17 genes.
The model file names no subsystems; reactions are grouped by the subsystem or pathway that their identifiers have in BiGG, VMH, KEGG or MetaCyc, so a group may be only a fragment of its pathway.
Identifiers like plz:S4054249_18540 are KEGG genes, often of other species, which seem to stand in for this genome's matching genes.

1. (S)-1-Pyrroline-5-Carboxylate:Nadp+ Oxidoreductase, EC 1.5.1.12
   1-Pyrroline-5-carboxylate + 2 H2O + NADP ⇌ NADPH + L-Glutamate + H+  (cytosol)
   Genes: cje:Cj1503c

2. Glucosamine--Fructose-6-Phosphate Aminotransferase (Isomerizing), EC 2.6.1.16
   L-Glutamine + D-fructose-6-phosphate ⇌ L-Glutamate + D-Glucosamine phosphate  (cytosol)
   Genes: plz:S4054249_18540 or bav:BAV0087 or cje:Cj1366c

3. Glutamate-Ammonia Ligase, EC 6.3.1.2
   ATP + NH3 + L-Glutamate → ADP + Phosphate + L-Glutamine + H+  (cytosol)
   Genes: cje:Cj0699c

4. GLUN, EC 3.5.1.2, 3.5.1.38, 6.3.5.4
   H2O + L-Glutamine → NH3 + L-Glutamate  (cytosol)
   Genes: cje:Cj0279 or haxi:HAALTHF_04080n or cje:Cj1494c

5. 1-Pyrroline-5-Carboxylate Dehydrogenase, EC 1.5.1.12
   2 H2O + NAD + 1-Pyrroline-5-carboxylate ⇌ NADH + L-Glutamate + H+  (cytosol)
   Genes: cje:Cj1503c

6. GOGAT, EC 1.4.1.13
   NADP + 2 L-Glutamate ⇌ NADPH + 2-Oxoglutarate + L-Glutamine + H+  (cytosol)
   Genes: cje:Cj0007 or cje:Cj0009

7. Glutamate Dehydrogenase 2, EC 1.4.1.3, 1.4.1.4
   H2O + NADP + L-Glutamate ⇌ NADPH + NH3 + 2-Oxoglutarate + H+  (cytosol)
   Genes: cje:Cj0007 or cje:Cj0009

8. 2-oxoglutarate-glutamate aminotransferase, EC 2.6.1.1
   2-Oxoglutarate + L-Aspartate ⇌ L-Glutamate + Oxaloacetate  (cytosol)
   Genes: cje:Cj0762c

9. ASNN, EC 3.5.1.1, 3.5.1.38
   L-Asparagine + H2O → NH3 + L-Aspartate  (cytosol)
   Genes: cje:Cj0029

10. L-Aspartate ammonia-lyase, EC 3.5.1.38, 4.3.1.1
   L-Aspartate ⇌ NH3 + Fumarate  (cytosol)
   Genes: cje:Cj0087 or caby:Cabys_2095

11. 2-(Nomega-L-arginino)succinate arginine-lyase (fumarate-forming), EC 4.3.2.1
   L-Argininosuccinate ⇌ L-Arginine + Fumarate  (cytosol)
   Genes: cje:Cj0931c

12. ARGSS, EC 6.3.4.5
   Citrulline + ATP + L-Aspartate → L-Argininosuccinate + PPi + AMP + 2 H+  (cytosol)
   Genes: cje:Cj0665c

13. Aspartate Racemase, EC 5.1.1.13
   L-Aspartate ⇌ D-Aspartate  (cytosol)
   Genes: cjb:BN148_0085c

Genes: plz:S4054249_18540, bav:BAV0087, cje:Cj1366c, cje:Cj0699c, cje:Cj1503c, cje:Cj0279, haxi:HAALTHF_04080n, cje:Cj1494c, cje:Cj0087, caby:Cabys_2095, cje:Cj0665c, cje:Cj0007, cje:Cj0009, cje:Cj0931c, cje:Cj0762c, cjb:BN148_0085c, cje:Cj0029